Organism: Escherichia coli K-12 MG1655
Source: ECMDB

Proteins:
1-acyl-sn-glycerol-3-phosphate acyltransferase (plsC, b3018, P26647); Acyl carrier protein (acpP, b1094, P0A6A8); CDP-diacylglycerol--glycerol-3-phosphate 3-phosphatidyltransferase (pgsA, b1912, P0ABF8); CDP-diacylglycerol--serine O-phosphatidyltransferase (pssA, b2585, P23830); Cardiolipin synthase C (clsC, b1046, P75919); Glycerol-3-phosphate acyltransferase (plsB, b4041, P0A7A7); Glycerol-3-phosphate dehydrogenase [NAD(P)+] (gpsA, b3608, P0A6S7); Phosphatidate cytidylyltransferase (cdsA, b0175, P0ABG1); Phosphatidylglycerophosphatase A (pgpA, b0418, P18200); Phosphatidylglycerophosphatase B (pgpB, b1278, P0A924); Phosphatidylserine decarboxylase proenzyme (psd, b4160, P0A8K1)

Metabolites:
CDP-DG(19:1(9Z)/18:1(9Z)); CL(16:0/19:0cycv8c/18:1(9Z)/18:1(9Z)); Carbon dioxide; Coenzyme A; Cytidine monophosphate; Cytidine triphosphate; DG(19:1(9Z)/18:1(9Z)/0:0); Dihydroxyacetone phosphate; Ethanolamine; Glycerol 3-phosphate; Hydrogen ion; L-Serine; LPA(18:1(9Z)/0:0); NADP; NADPH; Octadecenoyl-CoA (N-C18:1CoA); PE(16:0/19:0cycw8c); PG(18:1(9Z)/18:1(9Z)); PGP(16:0/16:0); PGP(18:1(9Z)/18:1(9Z)); PS(16:0/18:0); PS(16:0/19:iso); Phosphate; Pyrophosphate; Stearoyl-CoA; Water

Reactions of these enzymes among the pathway's metabolites:
1. Dihydroxyacetone phosphate + Hydrogen Ion + NADPH => NADP + Glycerol 3-phosphate; enzyme: Glycerol-3-phosphate dehydrogenase [NAD(P)+] (gpsA)
2. DG(19:1(9Z)/18:1(9Z)/0:0) + Hydrogen Ion + Cytidine triphosphate => Pyrophosphate + CDP-DG(19:1(9Z)/18:1(9Z)); enzyme: Phosphatidate cytidylyltransferase (cdsA)
3. CDP-DG(19:1(9Z)/18:1(9Z)) + Glycerol 3-phosphate => Hydrogen Ion + Cytidine monophosphate + PGP(18:1(9Z)/18:1(9Z)); enzyme: CDP-diacylglycerol--glycerol-3-phosphate 3-phosphatidyltransferase (pgsA)
4. PGP(18:1(9Z)/18:1(9Z)) + Water => Phosphate + PG(18:1(9Z)/18:1(9Z)); enzyme: Phosphatidylglycerophosphatase A (pgpA), Phosphatidylglycerophosphatase B (pgpB)
5. CDP-DG(19:1(9Z)/18:1(9Z)) + Glycerol 3-phosphate => PGP(16:0/16:0) + Cytidine monophosphate + Hydrogen Ion; enzyme: CDP-diacylglycerol--glycerol-3-phosphate 3-phosphatidyltransferase (pgsA)
6. CDP-DG(19:1(9Z)/18:1(9Z)) + L-Serine => PS(16:0/18:0) + Cytidine monophosphate + Hydrogen Ion; enzyme: CDP-diacylglycerol--serine O-phosphatidyltransferase (pssA)

Pathway: phospholipid biosynthesis CL(16:0/19:0cycv8c/18:1(9Z)/18:1(9Z)) (PW001402)